Cardiolipin Biosynthesis CL(i-12:0/i-21:0/a-15:0/i-18:0)[rac] (SMP0483985)

Organism: Homo sapiens
Category: Metabolite Pathway / Metabolic

Description:
Cardiolipin (CL) is an important component of the inner mitochondrial membrane where it constitutes about 20% of the total lipid composition. It is essential for the optimal function of numerous enzymes that are involved in mitochondrial energy metabolism (Wikipedia). Cardiolipin biosynthesis occurs mainly in the mitochondria, but there also exists an alternative synthesis route for CDP-diacylglycerol that takes place in the endoplasmic reticulum. This second route may supplement this pathway. All membrane-localized enzymes are coloured dark green in the image. First, dihydroxyacetone phosphate (or glycerone phosphate) from glycolysis is used by the cytosolic enzyme glycerol-3-phosphate dehydrogenase [NAD(+)] to synthesize sn-glycerol 3-phosphate. Second, the mitochondrial outer membrane enzyme glycerol-3-phosphate acyltransferase esterifies an acyl-group to the sn-1 position of sn-glycerol 3-phosphate to form 1-acyl-sn-glycerol 3-phosphate (lysophosphatidic acid or LPA). Third, the enzyme 1-acyl-sn-glycerol-3-phosphate acyltransferase converts LPA into phosphatidic acid (PA or 1,2-diacyl-sn-glycerol 3-phosphate) by esterifying an acyl-group to the sn-2 position of the glycerol backbone. PA is then transferred to the inner mitochondrial membrane to continue cardiolipin synthesis. Fourth, magnesium-dependent phosphatidate cytidylyltransferase catalyzes the conversion of PA into CDP-diacylglycerol. Fifth, CDP-diacylglycerol--glycerol-3-phosphate 3-phosphatidyltransferase synthesizes phosphatidylglycerophosphate (PGP). Sixth, phosphatidylglycerophosphatase and protein-tyrosine phosphatase dephosphorylates PGP to form phosphatidylglycerol (PG). Last, cardiolipin synthase catalyzes the synthesis of cardiolipin by transferring a phosphatidyl group from a second CDP-diacylglycerol to PG. It requires a divalent metal cation cofactor.

Proteins:
Glycerol-3-phosphate dehydrogenase [NAD(+)], cytoplasmic (GPD1, P21695); 1-Acyl-sn-glycerol-3-phosphate acyltransferase epsilon (AGPAT5, Q9NUQ2); Phosphatidate cytidylyltransferase 2 (CDS2, O95674); CDP-diacylglycerol--glycerol-3-phosphate 3-phosphatidyltransferase, mitochondrial (PGS1, Q32NB8); Phosphatidylglycerophosphatase and protein-tyrosine phosphatase 1 (PTPMT1, Q8WUK0); Cardiolipin synthase (CRLS1, Q9UJA2); Glycerol-3-phosphate acyltransferase

Genes in the diagram:
GPAM

Metabolites:
CDP-DG(a-15:0/i-18:0); CDP-DG(i-12:0/i-21:0); Coenzyme A; Cytidine monophosphate; Cytidine triphosphate; Dihydroxyacetone phosphate; Glycerol 3-phosphate; Hydrogen Ion; Isododecanoyl-CoA; Isoheneicosanoyl-CoA; LysoPA(i-12:0/0:0); NAD; NADH; PA(i-12:0/i-21:0); PG(16:0/16:0); PGP(i-12:0/i-21:0); Phosphate; Pyrophosphate; Water

Reactions among these elements:
1. Dihydroxyacetone phosphate + NADH => Glycerol 3-phosphate + NAD; enzyme: Glycerol-3-phosphate dehydrogenase [NAD(+)], cytoplasmic (GPD1)
2. Isododecanoyl-CoA + Glycerol 3-phosphate => Coenzyme A + LysoPA(i-12:0/0:0); enzyme: Glycerol-3-phosphate acyltransferase (GPAM)
3. LysoPA(i-12:0/0:0) + Isoheneicosanoyl-CoA => PA(i-12:0/i-21:0) + Coenzyme A; enzyme: 1-Acyl-sn-glycerol-3-phosphate acyltransferase epsilon (AGPAT5)
4. Cytidine triphosphate + PA(i-12:0/i-21:0) => Pyrophosphate + CDP-DG(i-12:0/i-21:0); enzyme: Phosphatidate cytidylyltransferase 2 (CDS2)
5. CDP-DG(i-12:0/i-21:0) + Glycerol 3-phosphate => PGP(i-12:0/i-21:0) + Cytidine monophosphate; enzyme: CDP-diacylglycerol--glycerol-3-phosphate 3-phosphatidyltransferase, mitochondrial (PGS1)

References:
PMID 16678169, PMID 21173190, PMID 22409430, PMID 16460752, PMID 24549054, PMID 7772607, PMID 14702039, PMID 17974005